Nocardioides sp. T5 (Dengtongchu/Genome-metabolic-model): Lipids
Organism: Nocardioides sp. T5
10 reactions and 7 genes.
The model file names no subsystems; reactions are grouped by the subsystem or pathway that their identifiers have in BiGG, VMH, KEGG or MetaCyc, so a group may be only a fragment of its pathway.

1. Acetyl CoA C acyltransferase  decanoyl CoA, EC 2.3.1.16
   Acetyl-CoA + Decanoyl CoA <-> 3-Oxododecanoyl-CoA + Coenzyme A  (cytosol)
   Rhea 31183, 31184; KEGG R04742; MetaNetX MNXR95200

2. Acetyl CoA C acyltransferase  dodecanoyl CoA
   Acetyl-CoA + Dodecanoyl CoA n C120CoA <-> 3-Oxotetradecanoyl-CoA + Coenzyme A  (cytosol)
   MetaNetX MNXR95202

3. Acyl CoA dehydrogenase  2 methylbutnoyl CoA, EC 1.3.99.2
   2 2-Methylbutanoyl-CoA + O2 -> 2 Trans-2-Methylbut-2-enoyl-CoA + 2 H2O  (cytosol)
   Genes: XPB95311_1
   MetaNetX MNXR95309

4. Acyl CoA dehydrogenase  decanoyl CoA, EC 1.3.99.3
   Decanoyl CoA + Nicotinamide adenine dinucleotide <-> Trans-Dec-2-enoyl-CoA + H+ + Nicotinamide adenine dinucleotide - reduced  (cytosol)
   Genes: XPB93954_1
   MetaNetX MNXR95312

5. Acyl CoA dehydrogenase  dodecanoyl CoA
   Dodecanoyl CoA n C120CoA + Nicotinamide adenine dinucleotide <-> H+ + Nicotinamide adenine dinucleotide - reduced + Trans Dodec 2 enoyl CoA  (cytosol)
   Genes: XPB93954_1
   MetaNetX MNXR95314

6. 3 hydroxyacyl CoA dehydratase  3 hydroxydodecanoyl CoA, EC 4.2.1.17, 4.2.1.74
   (S)-3-Hydroxydodecanoyl-CoA <-> H2O + Trans Dodec 2 enoyl CoA  (cytosol)
   Genes: XPB92688_1 or XPB95683_1
   Rhea 31075, 31076; KEGG R04170; MetaNetX MNXR97890

7. Acyl-CoA dehydrogenase (hexadecanoyl-CoA)
   Nicotinamide adenine dinucleotide + Palmitoyl-CoA (n-C16:0CoA) <-> H+ + Trans-Hexadec-2-enoyl-CoA + Nicotinamide adenine dinucleotide - reduced  (cytosol)
   Genes: XPB93954_1
   Rhea 46072, 46073; MetaNetX MNXR95316

8. Enoyl CoA hydratase  bacterial, EC 4.2.1.17
   2-Methylprop-2-enoyl-CoA + H2O + H+ <-> S 3 Hydroxyisobutyryl CoA C25H38N7O18P3S  (cytosol)
   Genes: XPB92688_1 or XPB95683_1
   Rhea 31175, 31176; KEGG R04224; MetaNetX MNXR138263

9. 3 hydroxyacyl CoA dehydrogenase
   3-Hydroxy-2-methylpropanoate + Nicotinamide adenine dinucleotide -> H+ + S Methylmalonate semialdehyde + Nicotinamide adenine dinucleotide - reduced  (cytosol)
   MetaNetX MNXR100553

10. B-ketoacyl synthetase (n-C14:0), EC 2.3.1.41
   Acetyl-CoA + 17 H+ + 6 Malonyl CoA + 12 Nicotinamide adenine dinucleotide phosphate - reduced -> 6 CO2 + 7 Coenzyme A + 5 H2O + 12 Nicotinamide adenine dinucleotide phosphate + Tetradecanoate (n-C14:0)  (cytosol)
   Genes: (XPB93377_1 and XPB96040_1) or (XPB92842_1 and XPB93377_1 and XPB96040_1)
   MetaNetX MNXR100917

Genes: XPB95311_1, XPB93954_1, XPB92688_1, XPB95683_1, XPB93377_1, XPB96040_1, XPB92842_1